# Biosynthesis of secondary metabolites - Leptolyngbya sp. O-77 (part 2 of 3)
KEGG pathway let01110
Organism: Leptolyngbya sp. O-77 (Prokaryotes > Bacteria > Cyanobacteriota > Leptolyngbya)
Derived from the reference map by orthology, which does not show that the pathway is active here.

## Phylloquinone biosynthesis, chorismate (+ phytyl-PP) => phylloquinol (module M00932, partly present)
(5) 2-Succinylbenzoate <=> 2-Succinylbenzoyl-CoA. ATP + 2-Succinylbenzoate + CoA <=> AMP + Diphosphate + 2-Succinylbenzoyl-CoA (R04030, EC 6.2.1.26). Catalysed by o-succinylbenzoate---CoA ligase: menE (O77CONTIG1_01385).
(6) 2-Succinylbenzoyl-CoA <=> 1,4-Dihydroxy-2-naphthoyl-CoA. 2-Succinylbenzoyl-CoA <=> 1,4-Dihydroxy-2-naphthoyl-CoA + H2O (R07263, EC 4.1.3.36). Catalysed by naphthoate synthase: menB (O77CONTIG1_02418).
(7) 1,4-Dihydroxy-2-naphthoyl-CoA <=> 1,4-Dihydroxy-2-naphthoate. 1,4-Dihydroxy-2-naphthoyl-CoA + H2O <=> 1,4-Dihydroxy-2-naphthoate + CoA (R07262, EC 3.1.2.28). Catalysed by 1,4-dihydroxy-2-naphthoyl-CoA hydrolase: O77CONTIG1_04216.
(8) 1,4-Dihydroxy-2-naphthoate => 2-Carboxy-1,4-naphthoquinone. Reaction R12254. No gene is listed for this step.
(9) 2-Carboxy-1,4-naphthoquinone + Phytyl diphosphate <=> 2-Phytyl-1,4-naphthoquinone. Phytyl diphosphate + 2-Carboxy-1,4-naphthoquinone <=> 2-Phytyl-1,4-naphthoquinone + Diphosphate + CO2 (R12255, EC 2.5.1.130). Catalysed by 2-carboxy-1,4-naphthoquinone phytyltransferase: menA (O77CONTIG1_03563).
(10) 2-Phytyl-1,4-naphthoquinone <=> Demethylphylloquinol. 2-Phytyl-1,4-naphthoquinone + NADPH + H+ <=> Demethylphylloquinol + NADP+ (R11061, EC 1.6.5.12). Catalysed by demethylphylloquinone reductase: ndh (O77CONTIG1_02936).
(11) Demethylphylloquinol <=> Phylloquinol. Demethylphylloquinol + S-Adenosyl-L-methionine <=> Phylloquinol + S-Adenosyl-L-homocysteine (R04994, EC 2.1.1.329). Catalysed by demethylphylloquinol methyltransferase: ubiE_3 (O77CONTIG1_02831).

## Riboflavin biosynthesis, plants and bacteria, GTP => riboflavin/FMN/FAD (module M00125, partly present)
(1) GTP <=> 2,5-Diamino-6-(5-phospho-D-ribosylamino)pyrimidin-4(3H)-one. GTP + 4 H2O <=> Formate + 2,5-Diamino-6-(5-phospho-D-ribosylamino)pyrimidin-4(3H)-one + 2 Orthophosphate (R00425, EC 3.5.4.25). Catalysed by GTP cyclohydrolase II: ribA_1 (O77CONTIG1_01956); 3,4-dihydroxy 2-butanone 4-phosphate synthase / GTP cyclohydrolase II: ribBA (O77CONTIG1_03032).
(2) 2,5-Diamino-6-(5-phospho-D-ribosylamino)pyrimidin-4(3H)-one <=> 5-Amino-6-(5'-phosphoribosylamino)uracil. 2,5-Diamino-6-(5-phospho-D-ribosylamino)pyrimidin-4(3H)-one + H2O <=> 5-Amino-6-(5'-phosphoribosylamino)uracil + Ammonia (R03459, EC 3.5.4.26). Catalysed by diaminohydroxyphosphoribosylaminopyrimidine deaminase / 5-amino-6-(5-phosphoribosylamino)uracil reductase: ribD (O77CONTIG1_03949).
(3) 5-Amino-6-(5'-phosphoribosylamino)uracil <=> 5-Amino-6-(5'-phospho-D-ribitylamino)uracil. 5-Amino-6-(5'-phospho-D-ribitylamino)uracil + NADP+ <=> 5-Amino-6-(5'-phosphoribosylamino)uracil + NADPH + H+ (R03458, EC 1.1.1.193). Catalysed by diaminohydroxyphosphoribosylaminopyrimidine deaminase / 5-amino-6-(5-phosphoribosylamino)uracil reductase: ribD.
(4) 5-Amino-6-(5'-phospho-D-ribitylamino)uracil <=> 5-Amino-6-(1-D-ribitylamino)uracil. Reaction R07280. No gene is listed for this step.
(5) New starting compound: D-Ribulose 5-phosphate <=> L-3,4-Dihydroxybutan-2-one 4-phosphate. D-Ribulose 5-phosphate <=> L-3,4-Dihydroxybutan-2-one 4-phosphate + Formate (R07281, EC 4.1.99.12). Catalysed by 3,4-dihydroxy 2-butanone 4-phosphate synthase / GTP cyclohydrolase II: ribBA.
(6) 5-Amino-6-(1-D-ribitylamino)uracil + L-3,4-Dihydroxybutan-2-one 4-phosphate <=> 6,7-Dimethyl-8-(D-ribityl)lumazine. 5-Amino-6-(1-D-ribitylamino)uracil + L-3,4-Dihydroxybutan-2-one 4-phosphate <=> 6,7-Dimethyl-8-(D-ribityl)lumazine + 2 H2O + Orthophosphate (R04457, EC 2.5.1.78). Catalysed by 6,7-dimethyl-8-ribityllumazine synthase: ribH_2 (O77CONTIG1_01259).
(7) 6,7-Dimethyl-8-(D-ribityl)lumazine <=> Riboflavin. 2 6,7-Dimethyl-8-(D-ribityl)lumazine <=> Riboflavin + 5-Amino-6-(1-D-ribitylamino)uracil (R00066, EC 2.5.1.9). Catalysed by riboflavin synthase: ribE (O77CONTIG1_02728).
(8) Riboflavin <=> FMN. ATP + Riboflavin <=> ADP + FMN (R00549, EC 2.7.1.26). Catalysed by riboflavin kinase / FMN adenylyltransferase: ribF (O77CONTIG1_00708).
(9) FMN <=> FAD. ATP + FMN <=> Diphosphate + FAD (R00161, EC 2.7.7.2). Catalysed by riboflavin kinase / FMN adenylyltransferase: ribF.

## Shikimate pathway, phosphoenolpyruvate + erythrose-4P => chorismate (module M00022, partly present)
(1) Phosphoenolpyruvate + D-Erythrose 4-phosphate <=> 2-Dehydro-3-deoxy-D-arabino-heptonate 7-phosphate. Phosphoenolpyruvate + D-Erythrose 4-phosphate + H2O <=> 2-Dehydro-3-deoxy-D-arabino-heptonate 7-phosphate + Orthophosphate (R01826, EC 2.5.1.54). Catalysed by 3-deoxy-7-phosphoheptulonate synthase: aroF_1 (O77CONTIG1_01319), aroF_2 (O77CONTIG1_02670).
(2) 2-Dehydro-3-deoxy-D-arabino-heptonate 7-phosphate <=> 3-Dehydroquinate. 2-Dehydro-3-deoxy-D-arabino-heptonate 7-phosphate <=> 3-Dehydroquinate + Orthophosphate (R03083, EC 4.2.3.4). Catalysed by 3-dehydroquinate synthase: aroB (O77CONTIG1_00158).
(3) 3-Dehydroquinate <=> 3-Dehydroshikimate. 3-Dehydroquinate <=> 3-Dehydroshikimate + H2O (R03084, EC 4.2.1.10). Catalysed by 3-dehydroquinate dehydratase II: aroQ (O77CONTIG1_01153).
(4) 3-Dehydroshikimate <=> Shikimate. Reaction R02413. No gene is listed for this step.
(5) Shikimate <=> Shikimate 3-phosphate. ATP + Shikimate <=> ADP + Shikimate 3-phosphate (R02412, EC 2.7.1.71). Catalysed by shikimate kinase: aroK (O77CONTIG1_01714).
(6) Shikimate 3-phosphate <=> 5-O-(1-Carboxyvinyl)-3-phosphoshikimate. Phosphoenolpyruvate + Shikimate 3-phosphate <=> Orthophosphate + 5-O-(1-Carboxyvinyl)-3-phosphoshikimate (R03460, EC 2.5.1.19). Catalysed by 3-phosphoshikimate 1-carboxyvinyltransferase: aroA1 (O77CONTIG1_02980).
(7) 5-O-(1-Carboxyvinyl)-3-phosphoshikimate <=> Chorismate. 5-O-(1-Carboxyvinyl)-3-phosphoshikimate <=> Chorismate + Orthophosphate (R01714, EC 4.2.3.5). Catalysed by chorismate synthase: aroC (O77CONTIG1_01498).

## Glyoxylate cycle (module M00012, partly present)
(1) Acetyl-CoA + Oxaloacetate <=> Citrate. Citrate + CoA <=> Acetyl-CoA + H2O + Oxaloacetate (R00351, EC 2.3.3.1, 2.3.3.5). Catalysed by citrate synthase: gltA (O77CONTIG1_00387).
(2) Citrate <=> cis-Aconitate. Citrate <=> cis-Aconitate + H2O (R01325, EC 4.2.1.3). Catalysed by aconitate hydratase 2 / 2-methylisocitrate dehydratase: acnB (O77CONTIG1_00373).
(3) cis-Aconitate <=> Isocitrate. Isocitrate <=> cis-Aconitate + H2O (R01900, EC 4.2.1.3). Catalysed by aconitate hydratase 2 / 2-methylisocitrate dehydratase: acnB.
(4) Isocitrate <=> Glyoxylate. Reaction R00479. No gene is listed for this step.
(5) Acetyl-CoA + Glyoxylate => (S)-Malate. Reaction R00472 or R00473 then R10612. No gene is listed for this step.
(6) (S)-Malate <=> Oxaloacetate. (S)-Malate + NAD+ <=> Oxaloacetate + NADH + H+ (R00342, EC 1.1.1.37). Catalysed by malate dehydrogenase: mdh (O77CONTIG1_04010).

## Pantothenate biosynthesis, valine/L-aspartate => pantothenate (module M00119, partly present)
(1) L-Valine <=> 3-Methyl-2-oxobutanoic acid. Reaction R01214 (ilvE), as in step 5 of module M00019.
(2) 3-Methyl-2-oxobutanoic acid <=> 2-Dehydropantoate. 5,10-Methylenetetrahydrofolate + 3-Methyl-2-oxobutanoic acid + H2O <=> Tetrahydrofolate + 2-Dehydropantoate (R01226, EC 2.1.2.11). Catalysed by 3-methyl-2-oxobutanoate hydroxymethyltransferase: panB (O77CONTIG1_02667).
(3) 2-Dehydropantoate <=> (R)-Pantoate. (R)-Pantoate + NADP+ <=> 2-Dehydropantoate + NADPH + H+ (R02472, EC 1.1.1.169). Catalysed by 2-dehydropantoate 2-reductase: O77CONTIG1_00277.
(4) New starting compound: L-Aspartate <=> beta-Alanine. Reaction R00489. No gene is listed for this step.
(5) (R)-Pantoate + beta-Alanine <=> Pantothenate. ATP + (R)-Pantoate + beta-Alanine <=> AMP + Diphosphate + Pantothenate (R02473, EC 6.3.2.1). Catalysed by pantoate ligase / CMP/dCMP kinase: panC (O77CONTIG1_03019).

## Phenylalanine biosynthesis, chorismate => phenylpyruvate => phenylalanine (module M00024, partly present)
(1) Chorismate <=> Prephenate (R01715, EC 5.4.99.5). Catalysed by chorismate mutase: aroH (O77CONTIG1_01974).
(2) Prephenate <=> Phenylpyruvate. Prephenate <=> Phenylpyruvate + H2O + CO2 (R01373, EC 4.2.1.51). Catalysed by prephenate dehydratase: pheA (O77CONTIG1_02773).
(3) Phenylpyruvate <=> L-Phenylalanine. L-Phenylalanine + 2-Oxoglutarate <=> Phenylpyruvate + L-Glutamate (R00694, EC 2.6.1.1, 2.6.1.9). Catalysed by aspartate aminotransferase: O77CONTIG1_00927; histidinol-phosphate aminotransferase: hisC2.

## Trehalose biosynthesis, D-glucose-1P => trehalose (module M00565, partly present)
(1) D-Glucose 1-phosphate <=> ADP-glucose. ATP + D-Glucose 1-phosphate <=> Diphosphate + ADP-glucose (R00948, EC 2.7.7.27). Catalysed by glucose-1-phosphate adenylyltransferase: glgC (O77CONTIG1_04292).
(2) ADP-glucose <=> Amylose. ADP-glucose + Amylose <=> ADP + Amylose (R02421, EC 2.4.1.21). Catalysed by starch synthase: glgA_1 (O77CONTIG1_00635), glgA_2 (O77CONTIG1_02067).
(3) Amylose <=> Starch (R02110, EC 2.4.1.18). Catalysed by 1,4-alpha-glucan branching enzyme: glgB (O77CONTIG1_00257), amyX (O77CONTIG1_01500); 1,4-alpha-glucan branching enzyme: O77CONTIG1_02660.
(4) Starch <=> Maltodextrin. Reaction R11261. No gene is listed for this step.
(5) Maltodextrin <=> 1-alpha-D-[(1->4)-alpha-D-Glucosyl](n-1)-alpha-D-glucopyranoside. Reaction R01824. No gene is listed for this step.
(6) 1-alpha-D-[(1->4)-alpha-D-Glucosyl](n-1)-alpha-D-glucopyranoside <=> alpha,alpha-Trehalose. Reaction R11256. No gene is listed for this step.

## Further reactions
trans-Anhydromevalonate 5-phosphate <=> Isopentenyl phosphate. trans-Anhydromevalonate 5-phosphate <=> Isopentenyl phosphate + CO2 (R12895, EC 4.1.1.126). Catalysed by flavin prenyltransferase: O77CONTIG1_01347.
D-Ribulose 1,5-bisphosphate <=> 2-Phosphoglycolate + 3-Phospho-D-glycerate. D-Ribulose 1,5-bisphosphate + Oxygen <=> 3-Phospho-D-glycerate + 2-Phosphoglycolate (R03140, EC 4.1.1.39). Catalysed by ribulose-bisphosphate carboxylase large chain: cbbL (O77CONTIG1_01322); ribulose-bisphosphate carboxylase small chain: cbbS (O77CONTIG1_01324).
2-Phosphoglycolate <=> Glycolate. 2-Phosphoglycolate + H2O <=> Glycolate + Orthophosphate (R01334, EC 3.1.3.18). Catalysed by phosphoglycolate phosphatase: gph_1 (O77CONTIG1_00295), gph_2 (O77CONTIG1_01458), gph_3 (O77CONTIG1_01508).
Glycolate + Oxygen <=> Glyoxylate + Hydrogen peroxide (R00475, EC 1.1.3.15). Catalysed by glycolate dehydrogenase FAD-linked subunit: O77CONTIG1_03370; glycolate dehydrogenase FAD-binding subunit: O77CONTIG1_03706; glycolate dehydrogenase iron-sulfur subunit: lutA (O77CONTIG1_03279).
Glycine <=> L-Serine. 5,10-Methylenetetrahydrofolate + Glycine + H2O <=> Tetrahydrofolate + L-Serine (R00945, EC 2.1.2.1). Catalysed by glycine hydroxymethyltransferase: glyA (O77CONTIG1_01207).
D-Glycerate <=> 3-Phospho-D-glycerate. ATP + D-Glycerate <=> ADP + 3-Phospho-D-glycerate (R01514, EC 2.7.1.31). Catalysed by D-glycerate 3-kinase: O77CONTIG1_04577.
Glycine <=> Ammonia. Glycine + Tetrahydrofolate + NAD+ <=> 5,10-Methylenetetrahydrofolate + Ammonia + CO2 + NADH + H+ (R01221, EC 1.4.1.27). Catalysed by glycine cleavage system P protein (glycine dehydrogenase): gcvP (O77CONTIG1_02102); dihydrolipoyl dehydrogenase: lpdA_2 (O77CONTIG1_03326); glycine cleavage system T protein (aminomethyltransferase): gcvT_1 (O77CONTIG1_01118), gcvT_3 (O77CONTIG1_04437); glycine cleavage system H protein: gcvH (O77CONTIG1_01117).
Chorismate <=> 4-Hydroxybenzoate. 4-Hydroxybenzoate + Pyruvate <=> Chorismate (R01302, EC 4.1.3.40). Catalysed by chorismate lyase: ubiC (O77CONTIG1_00717).
4-Hydroxybenzoate + all-trans-Polyprenyl diphosphate <=> 4-Hydroxy-3-polyprenylbenzoate. all-trans-Polyprenyl diphosphate + 4-Hydroxybenzoate <=> 4-Hydroxy-3-polyprenylbenzoate + Diphosphate (R05000, EC 2.5.1.39). Catalysed by 4-hydroxybenzoate polyprenyltransferase: ubiA (O77CONTIG1_00035).
4-Hydroxy-3-polyprenylbenzoate <=> 2-Polyprenylphenol. 2-Polyprenylphenol + CO2 <=> 4-Hydroxy-3-polyprenylbenzoate (R04985, EC 4.1.1.98). Catalysed by 4-hydroxy-3-polyprenylbenzoate decarboxylase: ubiD (O77CONTIG1_00845); flavin prenyltransferase: O77CONTIG1_01347.
2-Polyprenyl-6-methoxyphenol <=> 2-Methoxy-6-all-trans-polyprenyl-1,4-benzoquinol. 2-Polyprenyl-6-methoxyphenol + Oxygen <=> 2-Methoxy-6-all-trans-polyprenyl-1,4-benzoquinol + H2O (R12658, EC 1.14.13.-). Catalysed by 2-octaprenyl-6-methoxyphenol hydroxylase: ubiH (O77CONTIG1_01911).
D-Fructose 6-phosphate <=> D-Mannose 6-phosphate. D-Mannose 6-phosphate <=> D-Fructose 6-phosphate (R00772, EC 5.3.1.8). Catalysed by mannose-6-phosphate isomerase: algA_1 (O77CONTIG1_00306).
D-Mannose 6-phosphate <=> D-Mannose 1-phosphate (R01818, EC 5.4.2.8). Catalysed by mannose-1-phosphate guanylyltransferase / phosphomannomutase: hddC_2 (O77CONTIG1_04017).
D-Mannose 1-phosphate <=> GDP-mannose. GTP + D-Mannose 1-phosphate <=> Diphosphate + GDP-mannose (R00885, EC 2.7.7.13). Catalysed by mannose-1-phosphate guanylyltransferase: hddC_1 (O77CONTIG1_00862); mannose-1-phosphate guanylyltransferase: algA_2 (O77CONTIG1_02169); mannose-1-phosphate guanylyltransferase / phosphomannomutase: hddC_2.
Isopenicillin N <=> Penicillin N (R04147, EC 5.1.1.17). Catalysed by isopenicillin-N epimerase: cefD_2 (O77CONTIG1_02952).
Uroporphyrinogen III <=> Precorrin 2. 2 S-Adenosyl-L-methionine + Uroporphyrinogen III <=> 2 S-Adenosyl-L-homocysteine + Precorrin 2 (R03194, EC 2.1.1.107). Catalysed by uroporphyrin-III C-methyltransferase: nasF_2 (O77CONTIG1_01609); uroporphyrinogen III methyltransferase / synthase: nasF_1.
Anthraniloyl-CoA <=> 2-Methylquinolin-4-ol. Anthraniloyl-CoA + 2 Malonyl-CoA <=> 2-Methylquinolin-4-ol + 3 CO2 + 3 CoA (R12049, EC 2.3.1.-). Catalysed by acyl carrier protein: acpP (O77CONTIG1_03490).
Indoleglycerol phosphate <=> Indole. Indoleglycerol phosphate <=> Indole + D-Glyceraldehyde 3-phosphate (R02340, EC 4.2.1.20). Catalysed by tryptophan synthase alpha chain: trpA; tryptophan synthase beta chain: trpB.
L-Methionine <=> S-Adenosyl-L-methionine. Orthophosphate + Diphosphate + S-Adenosyl-L-methionine <=> ATP + L-Methionine + H2O (R00177, EC 2.5.1.6). Catalysed by S-adenosylmethionine synthetase: metK (O77CONTIG1_02873).
2-[(L-Alanin-3-ylcarbamoyl)methyl]-2-hydroxybutanedioate <=> 2-[(2-Aminoethylcarbamoyl)methyl]-2-hydroxybutanedioate. 2-[(L-Alanin-3-ylcarbamoyl)methyl]-2-hydroxybutanedioate <=> 2-[(2-Aminoethylcarbamoyl)methyl]-2-hydroxybutanedioate + CO2 (R12309, EC 4.1.1.117). Catalysed by 2-[(L-alanin-3-ylcarbamoyl)methyl]-2-hydroxybutanedioate decarboxylase: btrK (O77CONTIG1_03927).
beta-Carotene <=> Echinenone. beta-Carotene + 2 Reduced acceptor + 2 Oxygen <=> Echinenone + 2 Acceptor + 3 H2O (R05345, EC 1.14.99.63). Catalysed by beta-carotene/zeaxanthin 4-ketolase: O77CONTIG1_02125.
Echinenone <=> Canthaxanthin. Echinenone + 2 Reduced acceptor + 2 Oxygen <=> Canthaxanthin + 2 Acceptor + 3 H2O (R07563, EC 1.14.99.63). Catalysed by beta-carotene/zeaxanthin 4-ketolase: O77CONTIG1_02125.
L-Arogenate <=> L-Tyrosine. L-Arogenate + NADP+ <=> L-Tyrosine + CO2 + NADPH + H+ (R00733, EC 1.3.1.78). Catalysed by arogenate dehydrogenase (NADP+): tyrA (O77CONTIG1_00666).
L-Arogenate <=> L-Phenylalanine. L-Arogenate <=> L-Phenylalanine + H2O + CO2 (R00691, EC 4.2.1.51). Catalysed by prephenate dehydratase: pheA.
2-Methyl-6-solanyl-1,4-benzoquinol <=> Plastoquinol-9. S-Adenosyl-L-methionine + 2-Methyl-6-solanyl-1,4-benzoquinol <=> S-Adenosyl-L-homocysteine + Plastoquinol-9 (R10709, EC 2.1.1.295). Catalysed by MPBQ/MSBQ methyltransferase: rebM_3.
L-Histidine => Hercynine. L-Histidine + 3 S-Adenosyl-L-methionine + H+ <=> Hercynine + 3 S-Adenosyl-L-homocysteine (R01169, EC 2.1.1.44). Catalysed by L-histidine Nalpha-methyltransferase: egtD (O77CONTIG1_03101).
trans,trans-Farnesyl diphosphate <=> di-trans,poly-cis-Undecaprenyl diphosphate. trans,trans-Farnesyl diphosphate + 8 Isopentenyl diphosphate <=> di-trans,poly-cis-Undecaprenyl diphosphate + 8 Diphosphate (R06447, EC 2.5.1.31). Catalysed by undecaprenyl diphosphate synthase: uppS (O77CONTIG1_00703).
Acyl-carrier protein + Malonyl-CoA <=> Malonyl-[acyl-carrier protein]. Malonyl-CoA + Acyl-carrier protein <=> CoA + Malonyl-[acyl-carrier protein] (R01626, EC 2.3.1.39). Catalysed by [acyl-carrier-protein] S-malonyltransferase: pksC (O77CONTIG1_00726).
Acetyl-CoA <=> Malonyl-CoA. ATP + Acetyl-CoA + HCO3- <=> ADP + Orthophosphate + Malonyl-CoA (R00742, EC 6.4.1.2). Catalysed by acetyl-CoA carboxylase, biotin carboxylase subunit: accC (O77CONTIG1_00999); acetyl-CoA carboxylase carboxyl transferase subunit alpha: accA (O77CONTIG1_01308); acetyl-CoA carboxylase carboxyl transferase subunit beta: accD (O77CONTIG1_03461); acetyl-CoA carboxylase biotin carboxyl carrier protein: accB (O77CONTIG1_02439).
Acetate <=> Acetyl-CoA. ATP + Acetate + CoA <=> AMP + Diphosphate + Acetyl-CoA (R00235, EC 6.2.1.1). Catalysed by acetyl-CoA synthetase: acsA (O77CONTIG1_02492).
cis-beta-D-Glucosyl-2-hydroxycinnamate <=> cis-2-Hydroxycinnamate. cis-beta-D-Glucosyl-2-hydroxycinnamate + H2O <=> cis-2-Hydroxycinnamate + D-Glucose (R04998, EC 3.2.1.21). Catalysed by beta-glucosidase: ybbD (O77CONTIG1_04913); beta-glucosidase: bglA (O77CONTIG1_01186).
Malonyl-CoA <=> Dodecanoyl-[acyl-carrier protein]. Malonyl-CoA + Acetyl-CoA <=> Dodecanoyl-[acyl-carrier protein] (R11671). Catalysed by 3-oxoacyl-[acyl-carrier protein] reductase: fabG_2 (O77CONTIG1_02949); enoyl-[acyl-carrier protein] reductase I: fabI (O77CONTIG1_01060); [acyl-carrier-protein] S-malonyltransferase: pksC.
L-Aspartate <=> Oxaloacetate. L-Aspartate + 2-Oxoglutarate <=> Oxaloacetate + L-Glutamate (R00355, EC 2.6.1.1). Catalysed by aspartate aminotransferase: O77CONTIG1_00927.
Pyruvate <=> Phosphoenolpyruvate. ATP + Pyruvate + H2O <=> AMP + Phosphoenolpyruvate + Orthophosphate (R00199, EC 2.7.9.2). Catalysed by pyruvate, water dikinase: cmdD_1 (O77CONTIG1_00825), ppsA_1 (O77CONTIG1_01279), ppsA_2 (O77CONTIG1_04144).
Pyruvate <=> Phosphoenolpyruvate. ATP + Pyruvate <=> ADP + Phosphoenolpyruvate (R00200, EC 2.7.1.40). Catalysed by pyruvate kinase: pyk_1 (O77CONTIG1_01520), ttuE_1 (O77CONTIG1_02991), pyk_2 (O77CONTIG1_04854).
Pyruvate <=> Acetyl-CoA. Pyruvate + CoA + NAD+ <=> Acetyl-CoA + CO2 + NADH + H+ (R00209, EC 1.2.1.104). Catalysed by pyruvate dehydrogenase E1 component subunit alpha: acoA (O77CONTIG1_03416); pyruvate dehydrogenase E1 component subunit beta: bfmBAB (O77CONTIG1_00029); dihydrolipoyl dehydrogenase: lpdA_2; pyruvate dehydrogenase E2 component (dihydrolipoyllysine-residue acetyltransferase): pdhC (O77CONTIG1_02166).
4-Coumarate <=> 4-Hydroxystyrene. 4-Coumarate <=> 4-Hydroxystyrene + CO2 (R02952, EC 4.1.1.102). Catalysed by flavin prenyltransferase: O77CONTIG1_01347.
Dopamine <=> 3,4-Dihydroxyphenylacetaldehyde. Dopamine + H2O + Oxygen <=> 3,4-Dihydroxyphenylacetaldehyde + Ammonia + Hydrogen peroxide (R04300, EC 1.4.3.21, 1.4.3.4). Catalysed by monoamine oxidase: puo (O77CONTIG1_03118), pao (O77CONTIG1_03498); primary-amine oxidase: maoII (O77CONTIG1_02108).
L-Tyrosine <=> 3-(4-Hydroxyphenyl)pyruvate. L-Tyrosine + 2-Oxoglutarate <=> 3-(4-Hydroxyphenyl)pyruvate + L-Glutamate (R00734, EC 2.6.1.1, 2.6.1.9). Catalysed by aspartate aminotransferase: O77CONTIG1_00927; histidinol-phosphate aminotransferase: hisC2.
Geranylgeranyl diphosphate <=> Phytyl diphosphate. Geranylgeranyl diphosphate + 3 H+ + 3 NADPH <=> Phytyl diphosphate + 3 NADP+ (R02063, EC 1.3.1.83). Catalysed by geranylgeranyl diphosphate/geranylgeranyl-bacteriochlorophyllide a reductase: O77CONTIG1_04651.
Geranylgeranyl diphosphate <=> all-trans-Nonaprenyl diphosphate. Geranylgeranyl diphosphate + 5 Isopentenyl diphosphate <=> all-trans-Nonaprenyl diphosphate + 5 Diphosphate (R09251, EC 2.5.1.85). Catalysed by all-trans-nonaprenyl-diphosphate synthase: hepT (O77CONTIG1_01361).
Dimethylallyl diphosphate <=> tRNA containing 6-isopentenyladenosine. Dimethylallyl diphosphate + tRNA adenine <=> Diphosphate + tRNA containing 6-isopentenyladenosine (R01122, EC 2.5.1.75). Catalysed by tRNA dimethylallyltransferase: miaA (O77CONTIG1_03079).
Dimethylallyl diphosphate <=> 1-Hydroxy-2-methyl-2-butenyl 4-diphosphate. Dimethylallyl diphosphate + 2 Oxidized ferredoxin + H2O <=> 1-Hydroxy-2-methyl-2-butenyl 4-diphosphate + 2 Reduced ferredoxin + 2 H+ (R08210, EC 1.17.7.4). Catalysed by 4-hydroxy-3-methylbut-2-en-1-yl diphosphate reductase: ispH.
Menaquinone <=> Menaquinol. Menaquinone + H+ + NADH <=> Menaquinol + NAD+ (R02964, EC 1.6.5.2). Catalysed by NAD(P)H dehydrogenase (quinone): pnpB (O77CONTIG1_02697).
Phylloquinol <=> Phylloquinone. Phylloquinone + NADH + H+ <=> Phylloquinol + NAD+ (R03816, EC 1.6.5.2). Catalysed by NAD(P)H dehydrogenase (quinone): pnpB.
L-Valine <=> 3-Methyl-2-oxobutanoic acid. L-Valine + Pyruvate <=> 3-Methyl-2-oxobutanoic acid + L-Alanine (R01215, EC 2.6.1.66). Catalysed by valine--pyruvate aminotransferase: avtA (O77CONTIG1_01246).
2-Oxoglutarate <=> Succinyl-CoA. 2-Oxoglutarate + CoA + NAD+ <=> Succinyl-CoA + CO2 + NADH + H+ (R08549, EC 1.2.1.105). Catalysed by dihydrolipoyl dehydrogenase: lpdA_2.
L-Glutamate <=> 2-Oxoglutarate. 2 L-Glutamate + NADP+ <=> L-Glutamine + 2-Oxoglutarate + NADPH + H+ (R00114, EC 1.4.1.13). Catalysed by glutamate synthase (NADPH) small chain: gltB_1 (O77CONTIG1_04633).
L-Glutamate <=> L-Glutamyl 5-phosphate. ATP + L-Glutamate <=> ADP + L-Glutamyl 5-phosphate (R00239, EC 2.7.2.11). Catalysed by glutamate 5-kinase: proB (O77CONTIG1_02729).
L-Glutamate <=> N-Acetyl-L-glutamate. Acetyl-CoA + L-Glutamate <=> CoA + N-Acetyl-L-glutamate (R00259, EC 2.3.1.1). Catalysed by glutamate N-acetyltransferase / amino-acid N-acetyltransferase: argJ (O77CONTIG1_02745).
N-Acetyl-L-glutamate <=> N-Acetyl-L-glutamate 5-phosphate. ATP + N-Acetyl-L-glutamate <=> ADP + N-Acetyl-L-glutamate 5-phosphate (R02649, EC 2.7.2.8). Catalysed by acetylglutamate kinase: argB (O77CONTIG1_02251).
Uroporphyrinogen I <=> Coproporphyrinogen I. Uroporphyrinogen I <=> Coproporphyrinogen I + 4 CO2 (R04972, EC 4.1.1.37). Catalysed by uroporphyrinogen decarboxylase: hemE.
Protoporphyrin <=> Magnesium protoporphyrin. ATP + Protoporphyrin + Magnesium cation + H2O <=> ADP + Orthophosphate + Magnesium protoporphyrin + 2 H+ (R03877, EC 6.6.1.1). Catalysed by magnesium chelatase subunit H: cobN_4 (O77CONTIG1_02550); magnesium chelatase subunit D: bchI_2 (O77CONTIG1_03464); magnesium chelatase subunit I: bchI_1 (O77CONTIG1_02693).
Magnesium protoporphyrin <=> Magnesium protoporphyrin monomethyl ester. S-Adenosyl-L-methionine + Magnesium protoporphyrin <=> S-Adenosyl-L-homocysteine + Magnesium protoporphyrin monomethyl ester (R04237, EC 2.1.1.11). Catalysed by magnesium-protoporphyrin O-methyltransferase: bchM (O77CONTIG1_01002).
Magnesium protoporphyrin monomethyl ester <=> 13(1)-Hydroxy-magnesium-protoporphyrin IX 13-monomethyl ester. Magnesium protoporphyrin monomethyl ester + NADPH + H+ + Oxygen <=> 13(1)-Hydroxy-magnesium-protoporphyrin IX 13-monomethyl ester + NADP+ + H2O (R06265, EC 1.14.13.81). Catalysed by magnesium-protoporphyrin IX monomethyl ester (oxidative) cyclase: O77CONTIG1_03690.
13(1)-Hydroxy-magnesium-protoporphyrin IX 13-monomethyl ester <=> 13(1)-Oxo-magnesium-protoporphyrin IX 13-monomethyl ester. 13(1)-Hydroxy-magnesium-protoporphyrin IX 13-monomethyl ester + NADPH + H+ + Oxygen <=> 13(1)-Oxo-magnesium-protoporphyrin IX 13-monomethyl ester + NADP+ + 2 H2O (R06266, EC 1.14.13.81). Catalysed by magnesium-protoporphyrin IX monomethyl ester (oxidative) cyclase: O77CONTIG1_03690.
13(1)-Oxo-magnesium-protoporphyrin IX 13-monomethyl ester <=> Divinylprotochlorophyllide. 13(1)-Oxo-magnesium-protoporphyrin IX 13-monomethyl ester + NADPH + H+ + Oxygen <=> Divinylprotochlorophyllide + NADP+ + 2 H2O (R06267, EC 1.14.13.81). Catalysed by magnesium-protoporphyrin IX monomethyl ester (oxidative) cyclase: O77CONTIG1_03690.
Biliverdin <=> (3Z)-Phycocyanobilin. Biliverdin + 4 Reduced ferredoxin <=> (3Z)-Phycocyanobilin + 4 Oxidized ferredoxin (R05817, EC 1.3.7.5). Catalysed by phycocyanobilin:ferredoxin oxidoreductase: pcyA (O77CONTIG1_02243).
Heme <=> Heme O. Heme + H2O + trans,trans-Farnesyl diphosphate <=> Heme O + Diphosphate (R07411, EC 2.5.1.141). Catalysed by heme o synthase: ctaB (O77CONTIG1_03687).
Heme O <=> Heme A. Heme O + H2O + 2 Acceptor <=> Heme A + 2 Reduced acceptor (R07412, EC 1.17.99.9). Catalysed by heme a synthase: ctaA (O77CONTIG1_03688).
Heme <=> Biliverdin. Heme + 6 Reduced ferredoxin + 3 Oxygen + 6 H+ <=> Biliverdin + Fe2+ + CO + 6 Oxidized ferredoxin + 3 H2O (R11579, EC 1.14.15.20). Catalysed by heme oxygenase (biliverdin-producing, ferredoxin): pbsA1 (O77CONTIG1_01000).
3-Phospho-D-glycerate <=> 3-Phospho-D-glyceroyl phosphate. ATP + 3-Phospho-D-glycerate <=> ADP + 3-Phospho-D-glyceroyl phosphate (R01512, EC 2.7.2.3). Catalysed by phosphoglycerate kinase: pgk (O77CONTIG1_02705).
3-Phospho-D-glycerate <=> 3-Phosphonooxypyruvate. 3-Phospho-D-glycerate + NAD+ <=> 3-Phosphonooxypyruvate + NADH + H+ (R01513, EC 1.1.1.95). Catalysed by D-3-phosphoglycerate dehydrogenase / 2-oxoglutarate reductase: serA (O77CONTIG1_03577).
L-Homocysteine <=> L-Methionine. 5-Methyltetrahydrofolate + L-Homocysteine <=> Tetrahydrofolate + L-Methionine (R00946, EC 2.1.1.13). Catalysed by 5-methyltetrahydrofolate--homocysteine methyltransferase: metH_1 (O77CONTIG1_00596), metH_3 (O77CONTIG1_00598).
2-(2'-Methylthio)ethylmalic acid <=> 3-(2'-Methylthio)ethylmalic acid (R08620, EC 4.2.1.170). Catalysed by 3-isopropylmalate/(R)-2-methylmalate dehydratase large subunit: leuC.
2-Oxo-5-methylthiopentanoic acid <=> Homomethionine. 2-Oxo-5-methylthiopentanoic acid + L-Amino acid <=> Homomethionine + 2-Oxo acid (R08622, EC 2.6.1.-). Catalysed by branched-chain amino acid aminotransferase: ilvE.
2-Phospho-D-glycerate <=> Phosphoenolpyruvate. 2-Phospho-D-glycerate <=> Phosphoenolpyruvate + H2O (R00658, EC 4.2.1.11). Catalysed by enolase 1/2/3: eno_1 (O77CONTIG1_01274).
2-Phospho-D-glycerate <=> 3-Phospho-D-glycerate (R01518, EC 5.4.2.11, 5.4.2.12). Catalysed by 2,3-bisphosphoglycerate-dependent phosphoglycerate mutase: gpmA (O77CONTIG1_04853); 2,3-bisphosphoglycerate-independent phosphoglycerate mutase: gpmI (O77CONTIG1_01788).
Ammonia <=> L-Glutamine. L-Glutamine + H2O <=> L-Glutamate + Ammonia (R00256, EC 3.5.1.2, 6.3.5.5). Catalysed by glutaminase: glsA1_1 (O77CONTIG1_00559), glsA1_2 (O77CONTIG1_02358); carbamoyl-phosphate synthase large subunit: carB; carbamoyl-phosphate synthase small subunit: carA; phosphoribosylformylglycinamidine synthase subunit PurQ / glutaminase: purQ (O77CONTIG1_01010).
L-Proline <=> (S)-1-Pyrroline-5-carboxylate. L-Proline + NAD+ <=> (S)-1-Pyrroline-5-carboxylate + NADH + H+ (R01248, EC 1.5.1.2). Catalysed by pyrroline-5-carboxylate reductase: proC (O77CONTIG1_02625).
L-Proline <=> (S)-1-Pyrroline-5-carboxylate. L-Proline + NADP+ <=> (S)-1-Pyrroline-5-carboxylate + NADPH + H+ (R01251, EC 1.5.1.2). Catalysed by pyrroline-5-carboxylate reductase: proC.
